SRR22360818_bin.16 (ParkinsonLab/Chicken_microbiome): adenosine nucleotides degradation II
Organism: an organism or community that the file does not name
11 reactions and 2 genes.

- Phosphate + Adenosine <=> Adenine + Ribose 1-phosphate in the cytosol. Adenosine:phosphate alpha-D-ribosyltransferase (EC 2.4.2.1), encoded by k141_50607_15766_16470. KEGG R01561; MetaNetX MNXR103343.
- Phosphate + Deoxyadenosine <=> Adenine + deoxyribose-1-phosphate in the cytosol. Deoxyadenosine:orthophosphate ribosyltransferase (EC 2.4.2.1), encoded by k141_50607_15766_16470. KEGG R02557; MetaNetX MNXR103344.
- Phosphate + Deoxyguanosine <=> Guanine + deoxyribose-1-phosphate in the cytosol. Deoxyguanosine:orthophosphate ribosyltransferase (EC 2.4.2.2, 2.4.2.4), encoded by k141_4184_57_782 or k141_50607_15766_16470. KEGG R01969; MetaNetX MNXR103346.
- Phosphate + Guanosine <=> Guanine + Ribose 1-phosphate in the cytosol. guanosine:phosphate alpha-D-ribosyltransferase (EC 2.4.2.1), encoded by k141_50607_15766_16470. KEGG R02147; MetaNetX MNXR103345.
- Phosphate + Inosine <=> HYXN + Ribose 1-phosphate in the cytosol. inosine:phosphate alpha-D-ribosyltransferase (EC 2.4.2.1), encoded by k141_50607_15766_16470. KEGG R01863; MetaNetX MNXR103347.
- Phosphate + Deoxyinosine <=> HYXN + deoxyribose-1-phosphate in the cytosol. Deoxyinosine:orthophosphate ribosyltransferase (EC 2.4.2.2, 2.4.2.4), encoded by k141_4184_57_782 or k141_50607_15766_16470. KEGG R02748; MetaNetX MNXR103348.
- Phosphate + Deoxyuridine <=> Uracil + deoxyribose-1-phosphate in the cytosol. deoxyuridine:orthophosphate 2-deoxy-D-ribosyltransferase (EC 2.4.2.2, 2.4.2.4), encoded by k141_4184_57_782 or k141_50607_15766_16470. KEGG R02484; MetaNetX MNXR97818.
- Phosphate + Nebularine <=> Ribose 1-phosphate + Purine in the cytosol. purine-nucleoside:phosphate ribosyltransferase (EC 2.4.2.1), encoded by k141_50607_15766_16470. KEGG R08368; MetaNetX MNXR103350.
- Phosphate + N-Ribosylnicotinamide => H+ + Nicotinamide + Ribose 1-phosphate in the cytosol. N-Ribosylnicotinamide:orthophosphate ribosyltransferase (EC 2.4.2.1), encoded by k141_50607_15766_16470. KEGG R02294; MetaNetX MNXR103048.
- Phosphate + Nicotinate D-ribonucleoside => H+ + Ribose 1-phosphate + Niacin in the cytosol. Nicotinate D-ribonucleoside:orthophosphate ribosyltransferase (EC 2.4.2.1), encoded by k141_50607_15766_16470. KEGG R02295; MetaNetX MNXR102011.
- Phosphate + Xanthosine => Ribose 1-phosphate + XAN in the cytosol. Xanthosine:orthophosphate ribosyltransferase (EC 2.4.2.1), encoded by k141_50607_15766_16470. KEGG R02297; MetaNetX MNXR103349.

Genes: k141_50607_15766_16470, k141_4184_57_782